Ubiquinone and other terpenoid-quinone biosynthesis in Vibrio harveyi (strain ATCC BAA-1116 / BB120)
Subsystem of Path2Models BMID000000141415, a genome-scale metabolic model of Vibrio harveyi (strain ATCC BAA-1116 / BB120). It holds 32 reactions and 34 genes.
The model assigns no subsystems; reactions are grouped by the KEGG pathway of their KEGG reaction, so a group may be only a fragment of its pathway. Arrows are two-way because the pipeline did not curate directions.

1. 4-(2-carboxyphenyl)-4-oxobutanoyl-CoA dehydratase (cyclizing), EC 4.1.3.36
   H2O + 1,4-dihydroxy-2-naphthoyl-CoA(4-) ⇌ H(+) + 4-(2'-carboxyphenyl)-4-oxobutyryl-CoA  (intracellular)
   Genes: VIBHAR_01431 or MetaCyc_GJCH_1421_MONOMER

2. O-Succinylbenzoate:CoA ligase (AMP-forming), EC 6.2.1.26
   diphosphate(3-) + AMP + 4-(2'-carboxyphenyl)-4-oxobutyryl-CoA ⇌ CoA + 2-succinatobenzoate + ATP  (intracellular)
   Genes: VIBHAR_01433 or MetaCyc_GJCH_1423_MONOMER

3. (1R,6R)-6-hydroxy-2-succinylcyclohexa-2,4-diene-1-carboxylate hydrolyase (2-succinylbenzoate-forming), EC 4.2.1.113
   2-succinatobenzoate + H2O ⇌ (1R,6R)-2-(3-carboxylatopropanoyl)-6-hydroxycyclohexa-2,4-diene-1-carboxylate  (intracellular)
   Genes: VIBHAR_01432 or MetaCyc_GJCH_1422_MONOMER

4. 2-succinyl-6-hydroxy-2,4-cyclohexadiene-1-carboxylate synthase, EC 4.2.99.20
   (1R,6R)-2-(3-carboxylatopropanoyl)-6-hydroxycyclohexa-2,4-diene-1-carboxylate + pyruvate ⇌ 2-succinyl-5-enolpyruvyl-6-hydroxy-3-cyclohexene-1-carboxylate  (intracellular)
   Genes: VIBHAR_01430 or MetaCyc_GJCH_1420_MONOMER

5. 2-succinyl-5-enolpyruvyl-6-hydroxy-3-cyclohexene-1-carboxylate synthase, EC 2.2.1.9
   H(+) + 2-oxoglutarate + isochorismate(2-) ⇌ CO(2) + 2-succinyl-5-enolpyruvyl-6-hydroxy-3-cyclohexene-1-carboxylate  (intracellular)
   Genes: VIBHAR_01429 or MetaCyc_GJCH_1419_MONOMER

6. 4-hydroxy-3-polyprenylbenzoate carboxy-lyase, EC 4.1.1.-
   H(+) + 4-Hydroxy-3-polyprenylbenzoate ⇌ CO(2) + 2-Polyprenylphenol  (intracellular)
   Genes: VIBHAR_00334 or VIBHAR_00787

7. 2-polyprenylphenol,NADPH:oxygen oxidoreductase (6-hydroxylating)
   H2O + NADP(+) + 2-Polyprenyl-6-hydroxyphenol ⇌ H(+) + dioxygen + 2-Polyprenylphenol + NADPH  (intracellular)
   Genes: VIBHAR_00564

8. R04987, EC 1.14.13.-
   3-(all-trans-octaprenyl)benzene-1,2-diol + H2O + NADP(+) ⇌ H(+) + 2-octaprenylphenol + dioxygen + NADPH  (intracellular)
   Genes: VIBHAR_00564 or MetaCyc_GJCH_555_MONOMER

9. 3-octaprenyl-4-hydroxybenzoate carboxy-lyase, EC 4.1.1.-
   H(+) + 4-hydroxy-3-octaprenylbenzoate ⇌ CO(2) + 2-octaprenylphenol  (intracellular)
   Genes: VIBHAR_00334 or VIBHAR_00787 or MetaCyc_GJCH_327_MONOMER

10. 4-Hydroxyphenylpyruvate:oxygen oxidoreductase (hydroxylating,decarboxylating), EC 1.13.11.27
   CO(2) + homogentisate ⇌ 3-(4-hydroxyphenyl)pyruvate + dioxygen  (intracellular)
   Genes: VIBHAR_02177 or MetaCyc_GJCH_2167_MONOMER

11. L-tyrosine:2-oxoglutarate aminotransferase, EC 2.6.1.1, 2.6.1.5, 2.6.1.57, 2.6.1.9
   2-oxoglutarate + L-tyrosine zwitterion ⇌ 3-(4-hydroxyphenyl)pyruvate + L-glutamate  (intracellular)
   Genes: VIBHAR_05719 or VIBHAR_01832 or VIBHAR_01890

12. R08773, EC 1.14.13.-
   H2O + 2-Polyprenyl-6-methoxy-1,4-benzoquinone ⇌ dioxygen + 2-Polyprenyl-6-methoxyphenol  (intracellular)
   Genes: VIBHAR_03550

13. S-adenosyl-L-methionine:3-polyprenylcatechol 1-O-methyltransferase, EC 2.1.1.222
   H(+) + S-adenosyl-L-homocysteine + 2-Polyprenyl-6-methoxyphenol ⇌ S-adenosyl-L-methionine + 2-Polyprenyl-6-hydroxyphenol  (intracellular)
   Genes: VIBHAR_02731

14. S-adenosyl-L-methionine:3-(all-trans-octaprenyl)benzene-1,2-diol 2-O-methyltransferase, EC 2.1.1.222, 2.1.1.64
   H(+) + 2-methoxy-6-(all-trans-octaprenyl)phenol + S-adenosyl-L-homocysteine ⇌ S-adenosyl-L-methionine + 3-(all-trans-octaprenyl)benzene-1,2-diol  (intracellular)
   Genes: VIBHAR_02731 or MetaCyc_GJCH_2721_MONOMER

15. R08781, EC 2.1.1.114, 2.1.1.64
   S-adenosyl-L-homocysteine + Ubiquinone ⇌ S-adenosyl-L-methionine + 2-Polyprenyl-3-methyl-5-hydroxy-6-methoxy-1,4-benzoquinone  (intracellular)
   Genes: VIBHAR_02731

16. R08775, EC 1.14.13.-
   H2O + NADP(+) + 2-Polyprenyl-3-methyl-5-hydroxy-6-methoxy-1,4-benzoquinone ⇌ H(+) + dioxygen + NADPH + 2-Polyprenyl-3-methyl-6-methoxy-1,4-benzoquinone  (intracellular)
   Genes: VIBHAR_01232

17. R08774, EC 2.1.1.201
   S-adenosyl-L-homocysteine + 2-Polyprenyl-3-methyl-6-methoxy-1,4-benzoquinone ⇌ S-adenosyl-L-methionine + 2-Polyprenyl-6-methoxy-1,4-benzoquinone  (intracellular)
   Genes: VIBHAR_00562

18. R05614, EC 2.1.1.64
   H(+) + S-adenosyl-L-homocysteine + Ubiquinone-8 ⇌ S-adenosyl-L-methionine + 5-hydroxy-6-methoxy-3-methyl-2-octaprenyl-1,4-benzoquinone  (intracellular)
   Genes: VIBHAR_02731

19. 2-Octaprenyl-3-methyl-6-methoxy-1,4-benzoquinone ,NADPH2:oxygen oxidoreductase, EC 1.14.13.-
   H2O + NADP(+) + 5-hydroxy-6-methoxy-3-methyl-2-octaprenyl-1,4-benzoquinone ⇌ H(+) + dioxygen + NADPH + 2-Octaprenyl-3-methyl-6-methoxy-1,4-benzoquinone  (intracellular)
   Genes: VIBHAR_01232

20. methyltransferase, EC 2.1.1.163, 2.1.1.201
   H(+) + S-adenosyl-L-homocysteine + 2-Octaprenyl-3-methyl-6-methoxy-1,4-benzoquinone ⇌ S-adenosyl-L-methionine + 6-methoxy-2-octaprenyl-1,4-benzoquinone  (intracellular)
   Genes: VIBHAR_00562

21. R04989, EC 1.14.13.-
   2-methoxy-6-(all-trans-octaprenyl)phenol + dioxygen + NADPH ⇌ 6-methoxy-2-octaprenyl-1,4-benzoquinone + H2O + NADP(+)  (intracellular)
   Genes: VIBHAR_03550

22. R06859, EC 2.1.1.163
   H(+) + Phylloquinone + S-adenosyl-L-homocysteine ⇌ S-adenosyl-L-methionine + demethylphylloquinone  (intracellular)
   Genes: VIBHAR_00562

23. R06858, EC 2.5.1.-
   1,4-dihydroxy-2-naphthoate + Phytyl diphosphate ⇌ diphosphate(3-) + CO(2) + demethylphylloquinone  (intracellular)
   Genes: VIBHAR_00722

24. all-trans-polyprenyl diphosphate:1,4-dihydroxy-2-naphthoate polyprenyltransferase, EC 2.5.1.74
   1,4-dihydroxy-2-naphthoate + all-trans-Octaprenyl diphosphate ⇌ diphosphate(3-) + CO(2) + 2-Demethylmenaquinone  (intracellular)
   Genes: VIBHAR_00722

25. S-adenosyl-L-methione:demethylmenaquinone methyltransferase, EC 2.1.1.163
   H(+) + S-adenosyl-L-homocysteine + Menaquinone ⇌ S-adenosyl-L-methionine + 2-Demethylmenaquinone  (intracellular)
   Genes: VIBHAR_00562

26. Polyisopentenylpyrolinate:4-hydroxybenzoate nonaprenyltransferase, EC 2.5.1.-, 2.5.1.39
   H(+) + diphosphate(3-) + 4-Hydroxy-3-polyprenylbenzoate ⇌ 4-hydroxybenzoate + all-trans-Polyprenyl diphosphate  (intracellular)
   Genes: VIBHAR_00272

27. chorismate pyruvate-lyase (4-hydroxybenzoate-forming), EC 4.1.3.40
   4-hydroxybenzoate + pyruvate ⇌ chorismate(2-)  (intracellular)
   Genes: VIBHAR_00273 or MetaCyc_GJCH_268_MONOMER

28. chorismate hydroxymutase, EC 5.4.4.2, 5.4.99.6
   chorismate(2-) ⇌ isochorismate(2-)  (intracellular)
   Genes: VIBHAR_01398 or VIBHAR_01428 or MetaCyc_GJCH_1418_MONOMER

29. all-trans-octaprenyl-diphosphate:4-hydroxybenzoate 3-octaprenyltransferase, EC 2.5.1.-, 2.5.1.39
   4-hydroxybenzoate + all-trans-Octaprenyl diphosphate ⇌ diphosphate(3-) + 4-hydroxy-3-octaprenylbenzoate  (intracellular)
   Genes: VIBHAR_00272 or MetaCyc_GJCH_267_MONOMER

30. NADH:menaquinone oxidoreductase, EC 1.6.5.2
   H(+) + NADH(2-) + Menaquinone ⇌ NAD(+) + Menaquinol  (intracellular)
   Genes: VIBHAR_04777

31. NADH:phylloquinone oxidoreductase, EC 1.6.5.2
   H(+) + NADH(2-) + Phylloquinone ⇌ phyllohydroquinone + NAD(+)  (intracellular)
   Genes: VIBHAR_04777

32. 1,4-dihydroxy-2-naphthoyl-CoA hydrolase, EC 3.1.2.28
   H2O + 1,4-dihydroxy-2-naphthoyl-CoA(4-) ⇌ H(+) + CoA + 1,4-dihydroxy-2-naphthoate  (intracellular)

Genes: VIBHAR_01430, MetaCyc_GJCH_1420_MONOMER, VIBHAR_01431, MetaCyc_GJCH_1421_MONOMER, VIBHAR_01433, MetaCyc_GJCH_1423_MONOMER, VIBHAR_01432, MetaCyc_GJCH_1422_MONOMER, VIBHAR_01429, MetaCyc_GJCH_1419_MONOMER, VIBHAR_02731, MetaCyc_GJCH_2721_MONOMER, VIBHAR_00564, MetaCyc_GJCH_555_MONOMER, VIBHAR_00334, VIBHAR_00787, MetaCyc_GJCH_327_MONOMER, VIBHAR_00273, MetaCyc_GJCH_268_MONOMER, VIBHAR_01398, VIBHAR_01428, MetaCyc_GJCH_1418_MONOMER, VIBHAR_02177, MetaCyc_GJCH_2167_MONOMER, VIBHAR_00272, MetaCyc_GJCH_267_MONOMER, VIBHAR_00562, VIBHAR_00722, VIBHAR_03550, VIBHAR_01232, VIBHAR_04777, VIBHAR_05719, VIBHAR_01832, VIBHAR_01890